One subsystem of Path2Models BMID000000140985, a genome-scale metabolic model of Sorangium cellulosum (strain So ce56): 24 reactions and 42 genes.
The model assigns no subsystems; reactions are grouped by the KEGG pathway of their KEGG reaction, so a group may be only a fragment of its pathway. Arrows are two-way because the pipeline did not curate directions.

1. D-fructose-1,6-bisphosphate D-glyceraldehyde-3-phosphate-lyase (glycerone-phosphate-forming), EC 4.1.2.13
   D-fructofuranose 1,6-bisphosphate(4-) ⇌ D-glyceraldehyde 3-phosphate + glycerone phosphate  (intracellular)
   Genes: sce1923 or sce2579

2. ATP:glycerone phosphotransferase, EC 2.7.1.29
   H(+) + ADP + glycerone phosphate ⇌ ATP + glycerone  (intracellular)
   Genes: sce2490 or sce2491

3. ATP:D-fructose-6-phosphate 1-phosphotransferase, EC 2.7.1.11
   H(+) + D-fructofuranose 1,6-bisphosphate(4-) + ADP ⇌ ATP + beta-D-fructofuranose 6-phosphate(2-)  (intracellular)
   Genes: sce2257 or sce5865 or sce2578 or sce8557

4. D-Fructose-1,6-bisphosphate 1-phosphohydrolase, EC 3.1.3.11
   H2O + D-fructofuranose 1,6-bisphosphate(4-) ⇌ beta-D-fructofuranose 6-phosphate(2-) + phosphate  (intracellular)
   Genes: sce2578 or sce8557 or sce2257 or sce5865

5. Acetate:CoA ligase (AMP-forming), EC 6.2.1.1
   diphosphate(3-) + AMP + acetyl-CoA(4-) ⇌ CoA + acetate + ATP  (intracellular)
   Genes: sce7927

6. (S)-malate:NAD+ oxidoreductase, EC 1.1.1.299, 1.1.1.37, 1.1.1.38
   H(+) + NADH(2-) + oxaloacetate ⇌ NAD(+) + (S)-malate  (intracellular)
   Genes: sce1050

7. 3-Phospho-D-glycerate:NAD+ 2-oxidoreductase, EC 1.1.1.95
   H(+) + NADH(2-) + 3-phospho-hydroxypyruvate ⇌ 3-phospho-D-glycerate + NAD(+)  (intracellular)
   Genes: sce1526 or sce4153 or sce5802

8. 2-Phospho-D-glycerate 2,3-phosphomutase, EC 5.4.2.1, 5.4.2.4
   3-phospho-D-glycerate ⇌ 2-phospho-D-glycerate  (intracellular)
   Genes: sce0493 or sce1044 or sce3271 or sce4502

9. 2-phospho-D-glycerate hydro-lyase (phosphoenolpyruvate-forming), EC 4.2.1.11
   H2O + phosphoenolpyruvate ⇌ 2-phospho-D-glycerate  (intracellular)
   Genes: sce7698

10. D-Glycerate:NAD+ 2-oxidoreductase, EC 1.1.1.26, 1.1.1.29, 1.1.1.79, 1.1.1.81
   H(+) + NADH(2-) + 3-hydroxypyruvate ⇌ D-glycerate + NAD(+)  (intracellular)
   Genes: sce2998

11. S-(hydroxymethyl)glutathione dehydrogenase, EC 1.-.-.-, 1.1.1.284
   H(+) + NADH(2-) + S-formylglutathionate(1-) ⇌ S-(hydroxymethyl)glutathione(1-) + NAD(+)  (intracellular)
   Genes: sce2769

12. methanol:NAD+ oxidoreductase, EC 1.1.1.244
   H(+) + NADH(2-) + formaldehyde ⇌ methanol + NAD(+)  (intracellular)
   Genes: sce2114

13. Methanol:oxygen oxidereductase, EC 1.1.3.13
   hydrogen peroxide + formaldehyde ⇌ methanol + dioxygen  (intracellular)
   Genes: sce2114

14. methanol:ferricytochrome-c oxidoreductase, EC 1.1.2.7
   2 H(+) + 2 ferrocytochrome c + formaldehyde ⇌ methanol + 2 ferricytochrome c  (intracellular)
   Genes: sce2114

15. 3-Phosphoserine:2-oxoglutarate aminotransferase, EC 2.6.1.52
   2-oxoglutarate + O-phospho-L-serine ⇌ 3-phospho-hydroxypyruvate + L-glutamate  (intracellular)
   Genes: sce4397

16. O-phospho-L-serine phosphohydrolase, EC 3.1.3.2, 3.1.3.26, 3.1.3.3, 3.1.3.8
   H2O + O-phospho-L-serine ⇌ L-serine + phosphate  (intracellular)
   Genes: sce0663

17. 5,10-Methylenetetrahydrofolate:glycine hydroxymethyltransferase, EC 2.1.2.1
   (6R)-5,10-methylenetetrahydrofolate + H2O + glycine ⇌ L-serine + (6S)-5,6,7,8-tetrahydrofolate  (intracellular)
   Genes: sce6587 or sce2014

18. 5,10-methylenetetrahydromethanopterin:glycine hydroxymethyltransferase, EC 2.1.2.-, 2.1.2.1
   H2O + glycine + 5,10-methylenetetrahydromethanopterin(3-) ⇌ L-serine + 5,6,7,8-tetrahydromethanopterin(3-)  (intracellular)
   Genes: sce6587

19. carbon monoxide dehydrogenase/acetyl-CoA synthase (CODH/ACS), EC 1.2.7.4, 1.2.99.2, 2.1.1.245, 2.3.1.-, 2.3.1.169
   H(+) + acetyl-CoA(4-) + 5,6,7,8-tetrahydromethanopterin(3-) ⇌ CoA + 5-methyl-5,6,7,8-tetrahydromethanopterin + carbon monoxide(1+)  (intracellular)
   Genes: sce5894

20. L-Serine:glyoxylate aminotransferase, EC 2.6.1.45
   L-serine + glyoxylate ⇌ glycine + 3-hydroxypyruvate  (intracellular)
   Genes: sce6587

21. phosphate:oxaloacetate carboxy-lyase (adding phosphate;phosphoenolpyruvate-forming), EC 4.1.1.31
   H(+) + oxaloacetate + phosphate ⇌ CO(2) + H2O + phosphoenolpyruvate  (intracellular)
   Genes: sce3427 or sce3007 or sce4201 or sce4794

22. sulfopyruvate carboxy-lyase, EC 4.1.1.79
   H(+) + 3-sulfonatopyruvate(2-) ⇌ CO(2) + sulfoacetaldehyde  (intracellular)
   Genes: sce7307

23. pyruvate:ferredoxin 2-oxidoreductase (CoA-acetylating), EC 1.2.7.-, 1.2.7.1
   H(+) + CO(2) + reduced ferredoxin + acetyl-CoA(4-) ⇌ CoA + oxidized ferredoxin + pyruvate  (intracellular)
   Genes: sce1569 or sce3800 or sce3801 or sce3802 or sce8000 or sce4484

24. ATP:pyruvate,water phosphotransferase, EC 2.7.9.2
   H2O + pyruvate + ATP ⇌ 2 H(+) + AMP + phosphoenolpyruvate + phosphate  (intracellular)
   Genes: sce4177 or sce4570 or sce7847 or sce4540 or sce5197

Genes: sce1923, sce2579, sce7698, sce0493, sce1044, sce3271, sce4502, sce2257, sce5865, sce2578, sce8557, sce7927, sce1050, sce1526, sce4153, sce5802, sce4397, sce0663, sce6587, sce2014, sce2998, sce2490, sce2491, sce3427, sce3007, sce4201, sce4794, sce4177, sce4570, sce7847, sce4540, sce5197, sce2769, sce5894, sce7307, sce2114, sce1569, sce3800, sce3801, sce3802, sce8000, sce4484

Subsystem: Methane metabolism